alkane oxidation in an organism or community that the file does not name
Subsystem of filtered-Reactions.tbl (DriesClose/Validation-PaRMMoSaHN), a genome-scale metabolic model of an organism or community that the file does not name. It holds 24 reactions and 1 gene.

- H2O + NADP + 2,5-Dioxopentanoate ⇌ 2 H+ + 2-Oxoglutarate + NADPH in the cytosol. 2,5-dioxopentanoate:NADP+ 5-oxidoreductase (EC 1.2.1.3, 1.1.1.70), encoded by EABAIN_11850. KEGG R00264; MetaNetX MNXR106443.
- H2O + NAD + Acetaldehyde → 2 H+ + NADH + Acetate in the cytosol. Acetaldehyde:NAD+ oxidoreductase (EC 1.2.1.3, 1.1.1.70), encoded by EABAIN_11850. KEGG R00710; MetaNetX MNXR95749.
- 2 H+ + NADH + beta-Alanine ⇌ H2O + NAD + 3-Aminopropanal in the cytosol. 3-aminopropanal:NAD+ oxidoreductase (EC 1.2.1.3, 1.1.1.70), encoded by EABAIN_11850. KEGG R00904; MetaNetX MNXR95748.
- H2O + NAD + D-Glyceraldehyde → 2 H+ + NADH + Glycerate in the cytosol. D-Glyceraldehyde:NAD+ oxidoreductase (EC 1.2.1.3, 1.1.1.70), encoded by EABAIN_11850. KEGG R01752; MetaNetX MNXR100310.
- H2O + NADP + 4-Aminobutanal → 2 H+ + NADPH + GABA in the cytosol. 4-Aminobutyraldehyde:NAD+ oxidoreductase (EC 1.2.1.3, 1.1.1.70), encoded by EABAIN_11850. KEGG R01986; MetaNetX MNXR94991.
- H2O + NAD + 4-Aminobutanal → 2 H+ + NADH + GABA in the cytosol. 4-aminobutanal:NAD+ 1-oxidoreductase (EC 1.2.1.3, 1.1.1.70), encoded by EABAIN_11850. KEGG R02549; MetaNetX MNXR95191.
- H2O + NAD + Indoleacetaldehyde ⇌ 2 H+ + NADH + Indoleacetate in the cytosol. Indole-3-acetaldehyde:NAD+ oxidoreductase (EC 1.2.1.3, 1.1.1.70), encoded by EABAIN_11850. KEGG R02678; MetaNetX MNXR95744.
- H2O + NAD + 2-Propyn-1-al ⇌ 2 H+ + NADH + Propynoate in the cytosol. 2-Propyn-1-al:NAD+ oxidoreductase (EC 1.2.1.3, 1.1.1.70), encoded by EABAIN_11850. KEGG R02940; MetaNetX MNXR107839.
- 2 H2O + NAD + Glucurone → 3 H+ + NADH + D-Glucarate in the cytosol. D-Glucuronolactone:NAD+ oxidoreductase (EC 1.2.1.3, 1.1.1.70), encoded by EABAIN_11850. KEGG R02957; MetaNetX MNXR95753.
- H2O + NAD + 4-Trimethylammoniobutanal ⇌ 2 H+ + NADH + gamma-butyrobetaine in the cytosol. 4-Trimethylammoniobutanal:NAD+ 1-oxidoreductase (EC 1.2.1.3, 1.1.1.70), encoded by EABAIN_11850. KEGG R03283; MetaNetX MNXR108074.
- H2O + NAD + Protocatechuatealdehyde ⇌ 2 H+ + NADH + Homoprotocatechuate in the cytosol. 3,4-Dihydroxyphenylacetaldehyde:NAD+ oxidoreductase (EC 1.2.1.3, 1.1.1.70), encoded by EABAIN_11850. KEGG R03300; MetaNetX MNXR94831.
- H2O + NAD + 3-Oxo-2-methylpropanoate ⇌ 2 H+ + NADH + Methylmalonate in the cytosol. (S)-Methylmalonate semialdehyde:NAD+ oxidoreductase (EC 1.2.1.3, 1.1.1.70), encoded by EABAIN_11850.
- H2O + NAD + Imidazole acetaldehyde ⇌ 2 H+ + NADH + 4-Imidazoleacetate in the cytosol. Imidazole acetaldehyde:NAD+ oxidoreductase (EC 1.2.1.3, 1.1.1.70), encoded by EABAIN_11850. KEGG R04065; MetaNetX MNXR95745.
- H2O + NAD + 3alpha,7alpha-Dihydroxy-5beta-cholestan-26-al ⇌ 2 H+ + NADH + 3alpha,7alpha-Dihydroxy-5beta-cholestanate in the cytosol. 3alpha,7alpha-Dihydroxy-5beta-cholestan-26-al:NAD+ oxidoreductase (EC 1.2.1.3, 1.1.1.70), encoded by EABAIN_11850. KEGG R04506; MetaNetX MNXR108934.
- H2O + NAD + 3,4-Dihydroxymandelaldehyde ⇌ 2 H+ + NADH + Dihydroxymandelic acid in the cytosol. 3,4-Dihydroxymandelaldehyde:NAD+ oxidoreductase (EC 1.2.1.3, 1.1.1.70), encoded by EABAIN_11850. KEGG R04882; MetaNetX MNXR109188.
- H2O + NAD + 3-Methoxy-4-hydroxyphenylglycolaldehyde ⇌ 2 H+ + NADH + Vanillylmandelic acid in the cytosol. 3-Methoxy-4-hydroxyphenylglycolaldehyde:NAD+ oxidoreductase (EC 1.2.1.3, 1.1.1.70), encoded by EABAIN_11850. KEGG R04891; MetaNetX MNXR109196.
- H2O + NAD + 5-Hydroxyindoleacetaldehyde ⇌ 2 H+ + NADH + 5-Hydroxyindoleacetate in the cytosol. 5-Hydroxyindoleacetaldehyde:NAD+ oxidoreductase (EC 1.2.1.3, 1.1.1.70), encoded by EABAIN_11850. KEGG R04903; MetaNetX MNXR109205.
- H2O + NAD + N4-Acetylaminobutanal ⇌ 2 H+ + NADH + 4-Acetamidobutanoate in the cytosol. N4-Acetylaminobutanal:NAD+ oxidoreductase (EC 1.2.1.3, 1.1.1.70), encoded by EABAIN_11850. KEGG R05050; MetaNetX MNXR101805.
- H2O + NAD + 2-Chloroethanal ⇌ 2 H+ + NADH + Chloroacetic acid in the cytosol. Chloroacetaldehyde:NAD+ oxidoreductase (EC 1.2.1.3, 1.1.1.70), encoded by EABAIN_11850. KEGG R05286; MetaNetX MNXR109457.
- H2O + NAD + Perillaldehyde ⇌ 2 H+ + NADH + Perillic acid in the cytosol. Aldehyde:NAD+ oxidoreductase (EC 1.2.1.3, 1.1.1.70), encoded by EABAIN_11850. KEGG R06366; MetaNetX MNXR110183.
- H2O + NAD + octanal ⇌ 2 H+ + NADH + octanoate in the cytosol. 1-octanal dehydrogenase (NAD+) (EC 1.2.1.3, 1.1.1.70), encoded by EABAIN_11850. MetaNetX MNXR95760.
- H2O + NADP + Acetaldehyde → 2 H+ + NADPH + Acetate in the cytosol. aldehyde dehydrogenase, putative / antiquitin, putative (EC 1.2.1.3, 1.1.1.70), encoded by EABAIN_11850.
- H2O + NAD + 3-Butyn-1-al ⇌ 2 H+ + NADH + 3-Butynoate in the cytosol. 3-Butyn-1-al:NAD+ oxidoreductase (EC 1.2.1.3, 1.1.1.70), encoded by EABAIN_11850.
- H2O + NAD + 2-Oxopropanal → 2 H+ + Pyruvate + NADH in the cytosol. ALDEHYDE DEHYDROGENASE (EC 1.2.1.3, 1.1.1.70), encoded by EABAIN_11850.